One subsystem of 1352.8996 (emmamglass/PATHGENN), a genome-scale metabolic model of Enterococcus faecium: 20 reactions and 23 genes.
The model file names no subsystems; reactions are grouped by the subsystem or pathway that their identifiers have in BiGG, VMH, KEGG or MetaCyc, so a group may be only a fragment of its pathway.
Identifiers like efc:EFAU004_02547 are KEGG genes, often of other species, which seem to stand in for this genome's matching genes.

1. D-Altronate Hydro-Lyase (2-Dehydro-3-Deoxy-D-Gluconate-Forming), EC 4.2.1.7
   D-Altronate => 2-keto-3-deoxygluconate + H2O  (cytosol)
   Genes: efc:EFAU004_02547

2. 2-Dehydro-3-deoxy-D-gluconate:NAD+ 5-oxidoreductase, EC 1.1.1.125, 1.1.1.127
   NAD + 2-keto-3-deoxygluconate <=> 2,5-Diketo-3-deoxy-D-gluconate + NADH + H+  (cytosol)
   Genes: txy:Thexy_2035

3. 5-Dehydro-4-deoxy-D-glucuronate ketol-isomerase, EC 5.3.1.17
   5-Dehydro-4-deoxy-D-glucuronate <=> 2,5-Diketo-3-deoxy-D-gluconate  (cytosol)
   Genes: efc:EFAU004_00255

4. D-glucuronate aldose-ketose-isomerase, EC 5.3.1.12
   beta-D-Glucuronic acid <=> D-Fructuronate  (cytosol)
   Genes: efc:EFAU004_02548

5. D-Mannonate:NAD+ 5-oxidoreductase, EC 1.1.1.57
   D-Mannonate + NAD <=> NADH + H+ + D-Fructuronate  (cytosol)
   Genes: efc:EFAU004_00877

6. D-Galacturonate aldose-ketose-isomerase, EC 5.3.1.12
   galacturonate <=> D-Tagaturonate  (cytosol)
   Genes: efc:EFAU004_02548

7. D-Altronate:NAD+ 3-oxidoreductase, EC 1.1.1.58
   NAD + D-Altronate <=> NADH + H+ + D-Tagaturonate  (cytosol)
   Genes: efc:EFAU004_02546

8. ATP:D-ribulose 5-phosphotransferase, EC 2.7.1.16
   alpha-D-Ribulose + ATP <=> ADP + H+ + D-Ribulose5-phosphate  (cytosol)
   Genes: lpl:lp_3556

9. GALU, EC 2.7.7.9
   UTP + Glucose-1-phosphate <=> PPi + UDP-glucose  (cytosol)
   Genes: efc:EFAU004_02021 or efc:EFAU004_02252

10. Xylulokinase, EC 2.7.1.17
   D-Lyxulose + ATP <=> ADP + H+ + D-Xylulose5-phosphate  (cytosol)
   Genes: ssus:NJAUSS_1272

11. L-ribulose-5-phosphate 4-epimerase, EC 5.1.3.4
   L-ribulose-5-phosphate <=> D-Xylulose5-phosphate  (cytosol)
   Genes: efc:EFAU004_01267 or efc:EFAU004_02340

12. D-Lyxose aldose-ketose-isomerase, EC 5.3.1.15
   D-Lyxulose <=> alpha-D-Lyxose  (cytosol)
   Genes: eth:CK496_02130

13. D-mannonate hydro-lyase, EC 4.2.1.8
   D-Mannonate => H2O + 2-keto-3-deoxygluconate  (cytosol)
   Genes: efc:EFAU004_01494 or efu:HMPREF0351_11448

14. D-xylose:NADP+ 1-oxidoreductase, EC 1.1.1.179
   beta-D-Xylose + NADP <=> D-Xylonolactone + NADPH + H+  (cytosol)
   Genes: pkb:B4V02_20495

15. Atp:L-Xylulose 1-Phosphotransferase, EC 2.7.1.5
   L-Lyxulose + ATP <=> L-Xylulose 1-phosphate + ADP + H+  (cytosol)
   Genes: efc:EFAU004_00247

16. L-Xylulose 1-Phosphate Glycolaldehyde-Lyase (Glycerone-Phosphate-Forming), EC 4.1.2.19
   L-Xylulose 1-phosphate <=> Glycerone-phosphate + Glycolaldehyde  (cytosol)
   Genes: efc:EFAU004_00249

17. L-Arabinose aldose-ketose-isomerase, EC 5.3.1.4
   alpha-L-Arabinose <=> L-Ribulose  (cytosol)
   Genes: efc:EFAU004_02339

18. ATP:L-ribulose 5-phosphotransferase, EC 2.7.1.16
   L-Ribulose + ATP <=> L-ribulose-5-phosphate + ADP + H+  (cytosol)
   Genes: lpl:lp_3556

19. Ribulose Phosphate 3 Epimerase, EC 5.-.-.-, 5.1.3.1, 5.1.3.22
   L-ribulose-5-phosphate <=> L-Xylulose 5-phosphate  (cytosol)
   Genes: efc:EFAU004_01268 or ssil:SOLI23_06880 or efc:EFAU004_02550

20. 3-dehydro-L-gulonate-6-phosphate carboxy-lyase, EC 4.1.1.85
   3-keto-L-gulonate-6-phosphate + H+ => CO2 + L-Xylulose 5-phosphate  (cytosol)
   Genes: efc:EFAU004_01269

Subsystem: Pentose and glucuronate interconversions